SRR9220338.asm1 (Gibbons-Lab/2021_microbiome_course_data): Transport, Outer Membrane
Organism: an organism or community that the file does not name
86 reactions and 27 genes.
The model file names no subsystems; reactions are grouped by the subsystem or pathway that their identifiers have in BiGG, VMH, KEGG or MetaCyc, so a group may be only a fragment of its pathway.

- 1,4-alpha-D-glucan [extracellular space] -> 1,4-alpha-D-glucan [periplasm]. 1,4-alpha-D-glucan transport via diffusion (extracellular to periplasm) irreversible (EC 2.4.1.161), encoded by k141_235_12.
- 2,5-diketo-D-gluconate [extracellular space] <-> 2,5-diketo-D-gluconate [periplasm]. 2 5 diketo D gluconate transport via diffusion  extracellular to periplasm, no gene assigned.
- 3-Methylbutanoic acid [extracellular space] <-> 3-Methylbutanoic acid [periplasm]. 3-methylbutanoic acid transport via diffusion (extracellular to periplasm), no gene assigned.
- 3-Oxoadipate [extracellular space] <-> 3-Oxoadipate [periplasm]. 3OXOADPt LPAREN ex RPAREN, no gene assigned.
- 4-aminobenzoyl-glutamate [extracellular space] <-> 4-aminobenzoyl-glutamate [periplasm]. P-aminobenzoyl glutamate transport via diffusion (extracellular to periplasm), encoded by k141_107_66 or k141_144_1 or k141_197_20 or k141_19_21.
- 6 acetylthiohexanoic acid [extracellular space] -> 6 acetylthiohexanoic acid [periplasm]. 6 acetylthiohexanoic acid transport via diffusion  extracellular to periplasm, no gene assigned.
- N-Acetylneuraminate [extracellular space] <-> N-Acetylneuraminate [periplasm]. N-acetylneuraminate transport via diffusion (extracellular to periplasm), encoded by k141_107_66 or k141_135_17 or k141_19_21.
- Adenosine [extracellular space] <-> Adenosine [periplasm]. Adenosine transport via diffusion (extracellular to periplasm), encoded by k141_215_2.
- (2R,4S)-2-methyl-2,3,3,4-tetrahydroxytetrahydrofuran [extracellular space] <-> (2R,4S)-2-methyl-2,3,3,4-tetrahydroxytetrahydrofuran [periplasm]. Ai2 transport, outer membrane, encoded by k141_107_66 or k141_144_1 or k141_197_20 or k141_19_21.
- L alaninylhistidine [extracellular space] <-> L alaninylhistidine [periplasm]. L Alaninylhistidine transport via diffusion  extracellular to periplasm, no gene assigned.
- L alaninylleucine [extracellular space] <-> L alaninylleucine [periplasm]. L Alaninylleucine transport via diffusion  extracellular to periplasm, no gene assigned.
- L alaninylthreonine [extracellular space] <-> L alaninylthreonine [periplasm]. L Alaninylthreonine transport via diffusion  extracellular to periplasm, no gene assigned.
- L alaninyltryptophan [extracellular space] <-> L alaninyltryptophan [periplasm]. L Alaninyltryptophan transport via diffusion  extracellular to periplasm, no gene assigned.
- Ampicillin [extracellular space] <-> Ampicillin [periplasm]. Ampicilin transport  extracellular, no gene assigned.
- Arsenate [extracellular space] <-> Arsenate [periplasm]. Arsenate transporter (extracellular to periplasm), no gene assigned.
- Benzoate [extracellular space] <-> Benzoate [periplasm]. Benzoate transport via diffusion (extracellular to periplasm), no gene assigned.
- L-Carnosine [extracellular space] <-> L-Carnosine [periplasm]. L Carnosine transport via diffusion  extracellular to periplasm, no gene assigned.
- Chloramphenicol [periplasm] + H+ [periplasm] -> Chloramphenicol [extracellular space] + H+ [cytosol]. Chloramphenicol transport via TolC system, encoded by (k141_103_11 and k141_243_17 and k141_79_41) or (k141_173_10 and k141_243_17 and k141_243_18) or (k141_243_17 and k141_243_18 and k141_79_41) or (k141_93_28 and k141_93_29 and k141_93_30).
- Carbon monoxide [extracellular space] <-> Carbon monoxide [periplasm]. Co transport via diffusion (extracellular to periplasm), spontaneous (no gene).
- Coprogen [extracellular space] + H+ [periplasm] -> Coprogen [periplasm] + H+ [cytosol]. Coprogen transport via ton system (extracellular), encoded by (k141_154_8 and k141_92_18 and k141_92_19) or (k141_154_8 and k141_233_43 and k141_92_18 and k141_92_19).
- Creatine cytosol [extracellular space] <-> Creatine cytosol [periplasm]. Creatine transport via diffusion  extracellular to periplasm, no gene assigned.
- Copper [extracellular space] + H+ [periplasm] -> Copper [periplasm] + H+ [cytosol]. Cupper transport via ton system  extracellular, encoded by k141_92_18 and k141_92_19.
- Deoxyadenosine [extracellular space] <-> Deoxyadenosine [periplasm]. Deoxyadenosine transport via diffusion (extracellular to periplasm), encoded by k141_215_2.
- Deoxycytidine [extracellular space] <-> Deoxycytidine [periplasm]. Deoxycytidine transport via diffusion (extracellular to periplasm), encoded by k141_215_2.
- Dodecanoate (n-C12:0) [extracellular space] -> Dodecanoate (n-C12:0) [periplasm]. Fatty acid (dodecanoate) transport via facilitated irreversible diffusion (extracellular to periplasm), encoded by k141_141_71.
- D-Ornithine [extracellular space] <-> D-Ornithine [periplasm]. D ornithine transport via diffusion  extracellular to periplasm, no gene assigned.
- Doxorubicin [periplasm] + H+ [periplasm] -> Doxorubicin [extracellular space] + H+ [cytosol]. Doxorubicin transport via TolC system, encoded by (k141_103_11 and k141_243_17 and k141_79_41) or (k141_243_17 and k141_243_18 and k141_79_41).
- Deoxyuridine [extracellular space] <-> Deoxyuridine [periplasm]. Deoxyuridine transport via diffusion (extracellular to periplasm), encoded by k141_215_2.
- D Valine [extracellular space] <-> D Valine [periplasm]. D valine transport via diffusion  extracellular to periplasm, no gene assigned.
- Flavin adenine dinucleotide oxidized [periplasm] <-> Flavin adenine dinucleotide oxidized [extracellular space]. FAD transport, outer membrane, encoded by k141_107_66 or k141_144_1 or k141_197_20 or k141_19_21.
- Fe(III)dicitrate [extracellular space] + H+ [periplasm] -> Fe(III)dicitrate [periplasm] + H+ [cytosol]. Ferric-dicitrate transport via ton system (extracellular), encoded by (k141_50_3 and k141_92_18 and k141_92_19) or (k141_154_8 and k141_20_2 and k141_92_18 and k141_92_19) or (k141_154_8 and k141_50_3 and k141_92_18 and k141_92_19).
- Ferric 2,3-dihydroxybenzoylserine [extracellular space] + H+ [periplasm] -> Ferric 2,3-dihydroxybenzoylserine [periplasm] + H+ [cytosol]. Ferric 2,3-dihydroxybenzoylserine transport via ton system (extracellular), encoded by (k141_154_8 and k141_92_18 and k141_92_19) or (k141_154_8 and k141_190_77 and k141_92_18 and k141_92_19) or (k141_154_8 and k141_204_22 and k141_92_18 and k141_92_19).
- Fe(III)hydroxamate [extracellular space] + H+ [periplasm] -> Fe(III)hydroxamate [periplasm] + H+ [cytosol]. Fe(III)hydroxamine transport via ton system (extracellular), encoded by (k141_154_8 and k141_92_18 and k141_92_19) or (k141_154_8 and k141_31_17 and k141_92_18 and k141_92_19).
- Fe-enterobactin [extracellular space] + H+ [periplasm] -> Fe-enterobactin [periplasm] + H+ [cytosol]. Fe-enterobactin transport via ton system (extracellular), encoded by (k141_154_8 and k141_92_18 and k141_92_19) or (k141_208_45 and k141_92_18 and k141_92_19) or (k141_154_8 and k141_208_45 and k141_92_18 and k141_92_19).
- Generic ferrioxamine-Fe-III [extracellular space] + H+ [periplasm] -> Generic ferrioxamine-Fe-III [periplasm] + H+ [cytosol]. Ferroxamine transport via ton system (extracellular), encoded by (k141_154_8 and k141_92_18 and k141_92_19) or (k141_31_17 and k141_92_18 and k141_92_19) or (k141_154_8 and k141_31_17 and k141_92_18 and k141_92_19).
- FMN C17H19N4O9P [periplasm] <-> FMN C17H19N4O9P [extracellular space]. FMN transport, outer membrane, encoded by k141_107_66 or k141_144_1 or k141_197_20 or k141_19_21.
- Fusidic acid [periplasm] + H+ [periplasm] -> Fusidic acid [extracellular space] + H+ [cytosol]. Fusidic acid transport via TolC system, encoded by (k141_103_11 and k141_243_17 and k141_79_41) or (k141_243_17 and k141_243_18 and k141_79_41).
- L glycinylglutamine [extracellular space] <-> L glycinylglutamine [periplasm]. L Glycinylglutamine transport via diffusion  extracellular to periplasm, no gene assigned.
- L glycinylglutamate [extracellular space] <-> L glycinylglutamate [periplasm]. L Histidinylglycine transport via diffusion  extracellular to periplasm, no gene assigned.
- Glycylglycine [extracellular space] <-> Glycylglycine [periplasm]. L Glycinylglycine transport via diffusion  extracellular to periplasm, no gene assigned.
- L Glycinylmethionine [extracellular space] <-> L Glycinylmethionine [periplasm]. L Glycinylmethionine transport via diffusion  extracellular to periplasm, no gene assigned.
- Glycylphenylalanine [extracellular space] <-> Glycylphenylalanine [periplasm]. L GlyPhe transport via diffusion  extracellular to periplasm, no gene assigned.
- L glycinylserine [extracellular space] <-> L glycinylserine [periplasm]. L Glycinylserine transport via diffusion  extracellular to periplasm, no gene assigned.
- Guanine [extracellular space] <-> Guanine [periplasm]. Guanine transport via diffusion (extracellular to periplasm), encoded by k141_215_2.
- 3 Hydroxy 4 acetylthiobutanoic acid [periplasm] <-> 3 Hydroxy 4 acetylthiobutanoic acid [extracellular space]. S 3 Hydroxyacetylthio acid transport diffusion C40  extracellularperiplasm, no gene assigned.
- Hexadecanoate (n-C16:0) [extracellular space] -> Hexadecanoate (n-C16:0) [periplasm]. Hexadecanoate transport via facilitated irreversible diffusion (extracellular to periplasm), encoded by k141_141_71.
- Hexadecenoate (n-C16:1) [extracellular space] -> Hexadecenoate (n-C16:1) [periplasm]. Hexadecenoate transport via facilitated irreversible diffusion (extracellular to periplasm), encoded by k141_141_71.
- L histidinylglycine [extracellular space] <-> L histidinylglycine [periplasm]. L Histidinylglycine transport via diffusion  extracellular to periplasm, no gene assigned.
- L histidinylhistidine [extracellular space] <-> L histidinylhistidine [periplasm]. L Histidinylhistidine transport via diffusion  extracellular to periplasm, no gene assigned.
- 4-Hydroxyphenylacetate [extracellular space] <-> 4-Hydroxyphenylacetate [periplasm]. 4-hydroxyphenylacetate transport via diffusion (extracellular to periplasm), encoded by k141_107_66 or k141_144_1 or k141_197_20 or k141_19_21.
- Heptanoate [extracellular space] -> Heptanoate [periplasm]. Heptanoate transport via diffusion  extracellular to periplasm, no gene assigned.
- Inosine [extracellular space] <-> Inosine [periplasm]. Inosine transport via diffusion (extracellular to periplasm), encoded by k141_215_2.
- Leucylleucine [extracellular space] <-> Leucylleucine [periplasm]. Leucylleucine transport via diffusion  extracellular to periplasm, no gene assigned.
- Linoleic acid (all cis C18:2) n-6 [extracellular space] -> Linoleic acid (all cis C18:2) n-6 [periplasm]. Linoleic acid  n C182  transport periplasm, no gene assigned.
- Maltohexaose [extracellular space] -> Maltohexaose [periplasm]. Maltohexaose transport via diffusion (extracellular to periplasm) irreversible, encoded by k141_235_12.
- Maltopentaose [extracellular space] -> Maltopentaose [periplasm]. MaltopentaoseMaltotriose transport via diffusion (extracellular to periplasm) irreversible, encoded by k141_235_12.
- Maltotriose [extracellular space] -> Maltotriose [periplasm]. Maltotriose transport via diffusion (extracellular to periplasm) irreversible, encoded by k141_235_12.
- Maltotetraose [extracellular space] -> Maltotetraose [periplasm]. MaltotetraoseMaltotriose transport via diffusion (extracellular to periplasm) irreversible, encoded by k141_235_12.
- Maltose [extracellular space] -> Maltose [periplasm]. MaltoseMaltotriose transport via diffusion (extracellular to periplasm) irreversible, encoded by k141_235_12.
- 1-O-methyl-Beta-D-glucuronate [extracellular space] <-> 1-O-methyl-Beta-D-glucuronate [periplasm]. 1-O-methyl-Beta-D-glucuronate via diffusion (extracellular), encoded by k141_107_66 or k141_144_1 or k141_197_20 or k141_19_21.
- Myo-Inositol hexakisphosphate [extracellular space] -> Myo-Inositol hexakisphosphate [periplasm]. Myo-inositol phosphate transport via diffusion (extracellular to periplasm), no gene assigned.
- M-Xylene [extracellular space] <-> M-Xylene [periplasm]. M xylene  outer membrane porin transport, no gene assigned.
- Nonanoate [extracellular space] -> Nonanoate [periplasm]. Nonanoate transport via diffusion  extracellular to periplasm, no gene assigned.
- Octadecanoate (n-C18:0) [extracellular space] -> Octadecanoate (n-C18:0) [periplasm]. Octadecanoate transport via facilitated irreversible diffusion (extracellular to periplasm), encoded by k141_141_71.
- Octadecenoate (n-C18:1) [extracellular space] -> Octadecenoate (n-C18:1) [periplasm]. Octadecenoate (n-C18:1) transport via facilitated irreversible diffusion (extracellular to periplasm), encoded by k141_141_71.
- Pentanesulfonate [extracellular space] <-> Pentanesulfonate [periplasm]. Pentasulfonate transport via diffusion  extracellular to periplasm, no gene assigned.
- 10 Phenyldecanoic acid [extracellular space] -> 10 Phenyldecanoic acid [periplasm]. 1  Phenyldecanoic acid transport via diffusion  extracellular to periplasm, no gene assigned.
- 7 Phenylheptanoic acid [extracellular space] -> 7 Phenylheptanoic acid [periplasm]. 7 Phenylheptanoic acid transport via diffusion  extracellular to periplasm, no gene assigned.
- 6 Phenylhexanoic acid [extracellular space] -> 6 Phenylhexanoic acid [periplasm]. 6 Phenylhexanoic transport via diffusion  extracellular to periplasm, no gene assigned.
- H+ [periplasm] + Protoheme [extracellular space] -> H+ [cytosol] + Protoheme [periplasm]. Heme ton dependend transport system  extracellular to periplasm, encoded by k141_105_5 and k141_92_18 and k141_92_19.
- 9 Phenylnonanoic acid [extracellular space] -> 9 Phenylnonanoic acid [periplasm]. 9 Phenylnonanoic acid transport via diffusion  extracellular to periplasm, no gene assigned.
- 8 Phenyloctanoic acid [extracellular space] -> 8 Phenyloctanoic acid [periplasm]. 8 Phenyloctanoic acid transport via diffusion  extracellular to periplasm, no gene assigned.
- 5 phenylvaleric acid [extracellular space] -> 5 phenylvaleric acid [periplasm]. 5 Phenylvaleric acid transport via diffusion  extracellular to periplasm, no gene assigned.
- Pentanoate [extracellular space] <-> Pentanoate [periplasm]. Pentanoate transport via diffusion (extracellular to periplasm), no gene assigned.
- Petroselaidic acid [extracellular space] -> Petroselaidic acid [periplasm]. 6E  Octadec 6 enoic acid transport via facilitated irreversible diffusion  extracellular to periplasm, no gene assigned.
- P-methyltoluene [extracellular space] <-> P-methyltoluene [periplasm]. P xylene  outer membrane porin transport, no gene assigned.
- H+ [periplasm] + Salmochelin-S4-Fe-III [extracellular space] -> H+ [cytosol] + Salmochelin-S4-Fe-III [periplasm]. Salmochelin S4 Fe III transport via ton system extracellular, encoded by (k141_154_8 and k141_204_22 and k141_92_18 and k141_92_19) or (k141_154_8 and k141_208_45 and k141_92_18 and k141_92_19).
- H+ [periplasm] + Siroheme [extracellular space] -> H+ [cytosol] + Siroheme [periplasm]. Siroheme ton dependend transport system  extracellular to periplasm, encoded by k141_105_5 and k141_92_18 and k141_92_19.
- 2 4 6 Trinitrotoluene [extracellular space] -> 2 4 6 Trinitrotoluene [periplasm]. Trinitrotoluene transport via diffusion  extracellular to periplasm  irreversible, no gene assigned.
- Tetradecanoate (n-C14:0) [extracellular space] -> Tetradecanoate (n-C14:0) [periplasm]. Tetradecanoate transport via facilitated irreversible diffusion (extracellular to periplasm), encoded by k141_141_71.
- Tetradecenoate (n-C14:1) [extracellular space] -> Tetradecenoate (n-C14:1) [periplasm]. Tetradecenoate transport via facilitated irreversible diffusion (extracellular to periplasm), encoded by k141_141_71.
- H+ [periplasm] + Tetracycline [periplasm] -> H+ [cytosol] + Tetracycline [extracellular space]. Tetracycline transport via TolC system, encoded by (k141_103_11 and k141_243_17 and k141_79_41) or (k141_173_10 and k141_243_17 and k141_243_18) or (k141_243_17 and k141_243_18 and k141_79_41) or (k141_93_28 and k141_93_29 and k141_93_30).
- Uridine [extracellular space] <-> Uridine [periplasm]. Uridine transport via diffusion (extracellular to periplasm), encoded by k141_215_2.
- Vaccenic acid [extracellular space] -> Vaccenic acid [periplasm]. Vacenic acid  transport via  extracellular to periplasm, no gene assigned.
- Novobiocin [extracellular space] <-> Novobiocin [periplasm]. Novobiocin transport via diffusion (extracellular to periplasm), spontaneous (no gene).
- H+ [periplasm] + Novobiocin [periplasm] -> H+ [cytosol] + Novobiocin [extracellular space]. Novobiocin transport via TolC system, encoded by (k141_103_11 and k141_243_17 and k141_79_41) or (k141_243_17 and k141_243_18 and k141_79_41).

Genes: k141_235_12, k141_107_66, k141_144_1, k141_197_20, k141_19_21, k141_135_17, k141_215_2, k141_103_11, k141_243_17, k141_79_41, k141_173_10, k141_243_18, k141_93_28, k141_93_29, k141_93_30, k141_154_8, k141_92_18, k141_92_19, k141_233_43, k141_141_71, k141_50_3, k141_20_2, k141_190_77, k141_204_22, k141_31_17, k141_208_45, k141_105_5